Ubiquinone and other terpenoid-quinone biosynthesis in Firmicutes bacterium CAG:129_59_24
Subsystem of 1897028.0 (lanl/friendlyNets), a genome-scale metabolic model of Firmicutes bacterium CAG:129_59_24. It holds 11 reactions and 4 genes.
The model file names no subsystems; reactions are grouped by the subsystem or pathway that their identifiers have in BiGG, VMH, KEGG or MetaCyc, so a group may be only a fragment of its pathway.

1. L-Tyrosine:2-oxoglutarate aminotransferase (rxn00527_c0), EC 2.6.1.1, 2.6.1.5, 2.6.1.57
   2-Oxoglutarate + L-Tyrosine <-> L-Glutamate + p-hydroxyphenylpyruvate  (cytosol)
   Genes: OLA27256.1 or OLA27078.1 or OLA27180.1 or OLA28079.1

2. chorismate pyruvate-lyase (4-hydroxybenzoate-forming) (rxn00966_c0), EC 4.1.3.40
   Chorismate -> 4-Hydroxybenzoate + Pyruvate  (cytosol)

3. all-trans-octaprenyl-diphosphate:4-hydroxybenzoate 3-octaprenyltransferase (rxn03893_c0), EC 2.5.1.-, 2.5.1.39
   4-Hydroxybenzoate + Farnesylfarnesylgeraniol -> 3-Octaprenyl-4-hydroxybenzoate + PPi + H+  (cytosol)

4. Chorismate hydroxymutase (rxn01258_c0), EC 5.4.4.2, 5.4.99.6
   Chorismate -> Isochorismate  (cytosol)

5. 2-succinyl-5-enolpyruvyl-6-hydroxy-3-cyclohexene-1-carboxylate synthase (rxn11702_c0), EC 2.2.1.9
   Isochorismate + 2-Oxoglutarate + H+ -> CO2 + 2-Succinyl-5-enolpyruvyl-6-hydroxy-3-cyclohexene-1-carboxylate  (cytosol)

6. 2-succinyl-6-hydroxy-2,4-cyclohexadiene-1-carboxylate synthase (rxn11703_c0), EC 4.2.99.20
   2-Succinyl-5-enolpyruvyl-6-hydroxy-3-cyclohexene-1-carboxylate -> SHCHC + Pyruvate  (cytosol)

7. (1R,6R)-6-hydroxy-2-succinylcyclohexa-2,4-diene-1-carboxylate hydrolyase (2-succinylbenzoate-forming) (rxn02832_c0), EC 4.2.1.113
   SHCHC -> H2O + Succinylbenzoate  (cytosol)

8. O-Succinylbenzoate:CoA ligase (AMP-forming) (rxn02831_c0), EC 6.2.1.26
   Succinylbenzoate + ATP + CoA -> PPi + AMP + H+ + Succinylbenzoyl-CoA  (cytosol)

9. rxn03396 (rxn03396_c0), EC 1.14.13.-
   2-Octaprenyl-6-methoxyphenol + NADPH + O2 -> H2O + NADP + H+ + 2-Octaprenyl-6-methoxy-1,4-benzoquinone  (cytosol)

10. rxn03397_c0, EC 2.1.1.201
   2-Octaprenyl-6-methoxy-1,4-benzoquinone + S-Adenosyl-L-methionine -> 2-Octaprenyl-3-methyl-6-methoxy-1,4-benzoquinone + S-Adenosyl-homocysteine + H+  (cytosol)

11. 2-Octaprenyl-3-methyl-6-methoxy-1,4-benzoquinone ,NADPH2:oxygen oxidoreductase (rxn04139_c0), EC 1.14.13.-
   NADPH + O2 + H+ + 2-Octaprenyl-3-methyl-6-methoxy-1,4-benzoquinone -> 2-Octaprenyl-3-methyl-5-hydroxy-6-methoxy-1,4-benzoquinone + H2O + NADP  (cytosol)

Genes: OLA27256.1, OLA27078.1, OLA27180.1, OLA28079.1